Pathway: Two-component system - Methylosinus sp. 3S-1
KEGG pathway myss02020
Organism: Methylosinus sp. 3S-1 (Prokaryotes > Bacteria > Alphaproteobacteria > Methylosinus)
Derived from the reference map by orthology, which does not show that the pathway is active here.
Only part of this genome's gene assignments is listed here.
Class: Environmental Information Processing > Signal transduction

Two-component signal transduction systems enable bacteria to sense, respond, and adapt to changes in their environment or in their intracellular state. Each two-component system consists of a sensor protein-histidine kinase (HK) and a response regulator (RR). In the prototypical two-component pathway, the sensor HK phosphorylates its own conserved His residue in response to a signal(s) in the environment. Subsequently, the phosphoryl group of HK is transferred onto a specific Asp residue on the RR. The activated RR can then effect changes in cellular physiology, often by regulating gene expression. Two-component pathways thus often enable cells to sense and respond to stimuli by inducing changes in transcription.

[Interactions and regulation (reference wiring, genes placed by orthology)]
* Ms3S1_p10870 [cheA] activates cheB by phosphorylation.

[Genes]
* motA (Ms3S1_36980): chemotaxis protein MotA [K02556]
* nifA (Ms3S1_17530): Nif-specific regulatory protein [K02584]
* rpoN (Ms3S1_26220): RNA polymerase sigma-54 factor [K03092]
* Ms3S1_p10870: chemotaxis protein CheA [K03407; EC 2.7.13.3]
* cheB (Ms3S1_38750): protein-glutamate O-methylesterase CheB [K03412; EC 3.1.1.61, 3.5.1.44]
* cybH (Ms3S1_07010): Ni/Fe-hydrogenase 1 B-type cytochrome subunit [K03620]
* ntrC (Ms3S1_03330): two-component system, NtrC family, nitrogen regulation response regulator GlnG [K07712]
* cpdR1 (Ms3S1_01880): two-component system, cell cycle response regulator CpdR [K13589]
